Path2Models BMID000000141572: Vitamin B6 metabolism
Organism: Parvularcula bermudensis (strain ATCC BAA-594 / HTCC2503 / KCTC 12087)
21 reactions and 13 genes.
The model assigns no subsystems; reactions are grouped by the KEGG pathway of their KEGG reaction, so a group may be only a fragment of its pathway. Arrows are two-way because the pipeline did not curate directions.

1. Pyridoxamine-5'-phosphate:oxygen oxidoreductase (deaminating) (MNXR4532_i), EC 1.4.3.5
   H2O + pyridoxamine 5'-phosphate(1-) + dioxygen <=> NH4(+) + pyridoxal 5'-phosphate + hydrogen peroxide  (intracellular)
   Genes: PB2503_12874 or MetaCyc_GI0G_2481_MONOMER

2. Pyridoxamine:oxygen oxidoreductase (deaminating) (MNXR14875_i), EC 1.4.3.5
   H2O + dioxygen + pyridoxaminium(1+) <=> NH4(+) + hydrogen peroxide + pyridoxal  (intracellular)
   Genes: PB2503_12874

3. 2-(Acetamidomethylene)succinate amidohydrolase (deaminating, decarboxylating) (MNXR6534_i), EC 3.5.1.29
   H(+) + 2-(acetamidomethylidene)succinate(2-) + 2 H2O <=> CO(2) + NH4(+) + 4-oxobutanoate + acetate  (intracellular)

4. 3-Hydroxy-2-methylpyridine-4,5-dicarboxylate 4-carboxy-lyase (MNXR7050_i), EC 4.1.1.51
   H(+) + 5-hydroxy-6-methylpyridine-3,4-dicarboxylate <=> CO(2) + 5-hydroxy-6-methylpyridine-3-carboxylate  (intracellular)

5. 3-hydroxy-2-methylpyridine-5-carboxylate,NADPH:oxygen oxidoreductase (decyclizing) (MNXR7515_i), EC 1.14.12.4
   5-hydroxy-6-methylpyridine-3-carboxylate + dioxygen + NADPH <=> 2-(acetamidomethylidene)succinate(2-) + NADP(+)  (intracellular)

6. Pyridoxine:NADP+ 4-oxidoreductase (MNXR6914_i), EC 1.1.1.65
   H(+) + pyridoxal + NADPH <=> pyridoxine + NADP(+)  (intracellular)
   Genes: PB2503_12874

7. Pyridoxine:oxygen oxidoreductase (deaminating) (MNXR4540_i), EC 1.1.3.12, 1.4.3.5
   dioxygen + pyridoxine <=> hydrogen peroxide + pyridoxal  (intracellular)
   Genes: PB2503_12874 or MetaCyc_GI0G_2205_MONOMER

8. Pyridoxamine:pyruvate aminotransferase (MNXR8229_i), EC 2.6.1.30
   pyruvate + pyridoxaminium(1+) <=> pyridoxal + L-alanine zwitterion  (intracellular)
   Genes: MetaCyc_GI0G_2209_MONOMER

9. Pyridoxal:NAD+ 4-oxidoreductase (MNXR6819_i), EC 1.1.1.107
   H(+) + NADH(2-) + 4-pyridoxolactone <=> pyridoxal + NAD(+)  (intracellular)
   Genes: MetaCyc_GI0G_2153_MONOMER

10. NAD-dependent threonine 4-phosphate dehydrogenase (MNXR56517_i), EC 1.1.1.262
   2 H(+) + NADH(2-) + (2S)-2-amino-3-oxo-4-(phosphonatooxy)butanoate <=> 4-(phosphonooxy)-L-threonine + NAD(+)  (intracellular)
   Genes: PB2503_02332

11. 4-phospho-D-erythronate:NAD+ 2-oxidoreductase (MNXR4160_i), EC 1.1.1.290
   H(+) + NADH(2-) + (R)-3-hydroxy-2-oxo-4-(phosphonatoooxy)butanoate <=> 4-O-phosphonato-D-erythronate(3-) + NAD(+)  (intracellular)
   Genes: MetaCyc_GI0G_273_MONOMER

12. D-erythrose 4-phosphate:NAD+ oxidoreductase (MNXR1822_i), EC 1.2.1.72
   H2O + D-erythrose 4-phosphate(2-) + NAD(+) <=> 2 H(+) + NADH(2-) + 4-O-phosphonato-D-erythronate(3-)  (intracellular)
   Genes: MetaCyc_GI0G_455_MONOMER

13. O-Phospho-4-hydroxy-L-threonine phospho-lyase (adding water) (MNXR239_i), EC 4.2.3.1
   H2O + 4-(phosphonooxy)-L-threonine <=> 4-hydroxy-L-threonine + phosphate  (intracellular)
   Genes: PB2503_06707

14. O-Phospho-4-hydroxy-L-threonine:2-oxoglutarate aminotransferase (MNXR32039_i), EC 2.6.1.52
   2-oxoglutarate + 4-(phosphonooxy)-L-threonine <=> (R)-3-hydroxy-2-oxo-4-(phosphonatoooxy)butanoate + L-glutamate  (intracellular)
   Genes: PB2503_01822 or MetaCyc_GI0G_272_MONOMER

15. ATP:pyridoxal 5'-phosphotransferase (MNXR4538_i), EC 2.7.1.35
   H(+) + pyridoxal 5'-phosphate + ADP <=> ATP + pyridoxal  (intracellular)

16. ATP:pyridoxine 5'-phosphotransferase (MNXR4539_i), EC 2.7.1.-, 2.7.1.35
   H(+) + pyridoxine 5'-phosphate(2-) + ADP <=> ATP + pyridoxine  (intracellular)

17. R07406 (MNXR60406_i), EC 1.1.1.262
   2 H(+) + (2S)-2-amino-3-oxo-4-(phosphonatooxy)butanoate <=> 3-ammonio-2-oxopropyl phosphate(1-) + CO(2)  (intracellular)

18. pyridoxine 5'-phosphate synthase (MNXR8716_i), EC 2.6.99.2
   H(+) + 2 H2O + pyridoxine 5'-phosphate(2-) + phosphate <=> 3-ammonio-2-oxopropyl phosphate(1-) + 1-deoxy-D-xylulose 5-phosphate(2-)  (intracellular)
   Genes: PB2503_08379 or MetaCyc_GI0G_1578_MONOMER

19. Pyridoxine 5-phosphate:oxygen oxidoreductase (MNXR4138_i), EC 1.4.3.5
   dioxygen + pyridoxine 5'-phosphate(2-) <=> pyridoxal 5'-phosphate + hydrogen peroxide  (intracellular)
   Genes: PB2503_12874 or MetaCyc_GI0G_2481_MONOMER

20. 4-Pyridoxolactone lactonohydrolase (MNXR6263_i), EC 3.1.1.27
   H(+) + 4-pyridoxate <=> 4-pyridoxolactone + H2O  (intracellular)

21. ATP:pyridoxal 5'-phosphotransferase (MNXR4534_i), EC 2.7.1.35
   H(+) + pyridoxamine 5'-phosphate(1-) + ADP <=> ATP + pyridoxaminium(1+)  (intracellular)

Genes: PB2503_12874, MetaCyc_GI0G_2481_MONOMER, PB2503_06707, PB2503_02332, PB2503_01822, MetaCyc_GI0G_272_MONOMER, MetaCyc_GI0G_2205_MONOMER, PB2503_08379, MetaCyc_GI0G_1578_MONOMER, MetaCyc_GI0G_2209_MONOMER, MetaCyc_GI0G_273_MONOMER, MetaCyc_GI0G_455_MONOMER, MetaCyc_GI0G_2153_MONOMER